De Novo Triacylglycerol Biosynthesis TG(8:0/18:0/a-25:0) (SMP0110172, PW111215)

Organism: Bos taurus
Category: Metabolic

Description:
A triglyceride (TG, triacylglycerol, TAG, or triacylglyceride) is an ester derived from glycerol and three fatty acids. Triglycerides are the main constituents of body fat in humans and other animals, as well as vegetable fat. They are also present in the blood to enable the bidirectional transference of adipose fat and blood glucose from the liver, and are a major component of human skin oils (Wikipedia). De novo biosynthesis of triglycerides is also known as the phosphatidic acid pathway, and it is mainly associated with the liver and adipose tissue. All membrane-localized enzymes are coloured dark green in the image. First, dihydroxyacetone phosphate (or glycerone phosphate) from glycolysis is used by the cytosolic enzyme glycerol-3-phosphate dehydrogenase [NAD(+)] to synthesize sn-glycerol 3-phosphate. Second, the mitochondrial outer membrane enzyme glycerol-3-phosphate acyltransferase esterifies an acyl-group to the sn-1 position of sn-glycerol 3-phosphate to form 1-acyl-sn-glycerol 3-phosphate (lysophosphatidic acid or LPA). The next three steps are localized to the endoplasmic reticulum membrane. The enzyme 1-acyl-sn-glycerol-3-phosphate acyltransferase converts LPA into phosphatidic acid (1,2-diacyl-sn-glycerol 3-phosphate) by esterifying an acyl-group to the sn-2 position of the glycerol backbone. Next, magnesium-dependent phosphatidate phosphatase catalyzes the conversion of phosphatidic acid into diacylglycerol. Last, the enzyme diacylglycerol O-acyltransferase synthesizes triacylglycerol from diacylglycerol and a fatty acyl-CoA.

Steps:
1. NADH + Dihydroxyacetone phosphate + Hydrogen Ion => NAD + Glycerol 3-phosphate; catalysed by Glycerol-3-phosphate dehydrogenase [NAD(+)], cytoplasmic (GPD1)
2. Octanoyl-CoA + Glycerol 3-phosphate => Coenzyme A + LPA(8:0/0:0); catalysed by Dihydroxyacetone phosphate acyltransferase (GNPAT)
3. Transport: LPA(8:0/0:0) [Mitochondrial Outer Membrane] => LPA(8:0/0:0) [Endoplasmic Reticulum Membrane]
4. LPA(8:0/0:0) + Stearoyl-CoA => Coenzyme A + PA(8:0/18:0); catalysed by 1-acyl-sn-glycerol-3-phosphate acyltransferase alpha (AGPAT1)
5. Water + PA(8:0/18:0) => DG(8:0/18:0/0:0) + Phosphate; catalysed by Lipin 1 (LPIN1)
6. DG(8:0/18:0/0:0) + Anteisopentacosanoyl-CoA => Coenzyme A + TG(8:0/18:0/a-25:0); catalysed by Diacylglycerol O-acyltransferase 1 (DGAT1)

Linked pathways:
Glycolysis via Dihydroxyacetone phosphate

Proteins:
Glycerol-3-phosphate dehydrogenase [NAD(+)], cytoplasmic (GPD1, Q5EA88); Dihydroxyacetone phosphate acyltransferase (GNPAT, A4IF87); Lipin 1 (LPIN1, E1BPE8); Diacylglycerol O-acyltransferase 1 (DGAT1, Q8MK44); 1-acyl-sn-glycerol-3-phosphate acyltransferase alpha (AGPAT1, Q95JH2)

Metabolites:
Anteisopentacosanoyl-CoA; Coenzyme A; DG(8:0/18:0/0:0); Dihydroxyacetone phosphate; Glycerol 3-phosphate; Hydrogen Ion; LPA(8:0/0:0); NAD; NADH; Octanoyl-CoA; PA(8:0/18:0); Phosphate; Stearoyl-CoA; TG(8:0/18:0/a-25:0); Water